Nucleotide Salvage Pathway in Sneathia sanguinegens CCUG41628
Subsystem of EMBL GEMs Sneathia sanguinegens CCUG41628, a genome-scale metabolic model of Sneathia sanguinegens CCUG41628. It holds 72 reactions and 26 genes.
The model file names no subsystems; reactions are grouped by the subsystem or pathway that their identifiers have in BiGG, VMH, KEGG or MetaCyc, so a group may be only a fragment of its pathway.

1. Adenylate kinase, EC 2.7.4.3
   AMP + ATP <=> 2 ADP  (cytosol)
   Genes: ABZU13_RS00650 [WP_066728163_1]

2. Adentylate kinase (GTP), EC 2.7.4.4
   AMP + GTP <=> ADP + GDP  (cytosol)
   Genes: gmk [WP_066728079_1] or ABZU13_RS00650 [WP_066728163_1]

3. ATP amine hydrolysis (spontaneous), EC 3.5.4.18
   ATP + H+ + H2O => ITP + Ammonium  (cytosol)
   Genes: none (spontaneous)

4. Adentylate kinase (ITP)
   AMP + ITP <=> ADP + IDP  (cytosol)
   Genes: ABZU13_RS00650 [WP_066728163_1]

5. Nucleoside-triphosphatase (ITP), EC 3.6.1.5
   H2O + ITP => H+ + IDP + Phosphate  (cytosol)
   Genes: WP_083497849.1

6. Nucleoside triphosphate pyrophosphorylase (itp), EC 3.6.1.8
   H2O + ITP => H+ + IMP + Diphosphate  (cytosol)
   Genes: rdgB [WP_066728045_1]

7. CMP nucleosidase, EC 3.2.2.10
   CMP + H2O => Cytosine + Alpha-D-Ribose 5-phosphate  (cytosol)

8. Cytidylate kinase (CMP), EC 2.7.4.25
   ATP + CMP <=> ADP + CDP  (cytosol)
   Genes: pyrH [WP_066728694_1] or cmk [WP_066729215_1]

9. Nucleoside-diphosphate kinase (ATP:CDP), EC 2.7.4.6
   ATP + CDP <=> ADP + CTP  (cytosol)

10. Nucleoside-triphosphatase (CTP), EC 3.6.1.5
   CTP + H2O => CDP + H+ + Phosphate  (cytosol)
   Genes: WP_083497849.1

11. Ribonucleoside-diphosphate reductase (CDP), EC 1.17.4.1
   CDP + Reduced thioredoxin => DCDP + H2O + Oxidized thioredoxin  (cytosol)
   Genes: trxA [WP_066729200_1] or (WP_066729925.1 and WP_066729927.1)

12. Cytidylate kinase (dCMP), EC 2.7.4.25
   ATP + DCMP <=> ADP + DCDP  (cytosol)
   Genes: pyrH [WP_066728694_1] or cmk [WP_066729215_1]

13. Ribonucleoside triphosphate reductase  CTP, EC 1.17.4.2
   CTP + Reduced thioredoxin => DCTP + H2O + Oxidized thioredoxin  (cytosol)
   Genes: nrdD [WP_066729299_1]

14. Deoxyadenylate kinase, EC 2.7.4.3
   ATP + DAMP <=> ADP + DADP  (cytosol)
   Genes: ABZU13_RS00650 [WP_066728163_1]

15. Deoxyguanylate kinase (dGMP:ATP), EC 2.7.4.8
   ATP + DGMP <=> ADP + DGDP  (cytosol)
   Genes: gmk [WP_066728079_1]

16. GTP amine hydrolysis (spontaneous)
   GTP + H+ + H2O => Ammonium + XTP  (cytosol)
   Genes: none (spontaneous)

17. Nucleoside triphosphate pyrophosphorylase (xtp), EC 3.6.1.66
   H2O + XTP => H+ + Diphosphate + Xanthosine 5'-phosphate  (cytosol)
   Genes: rdgB [WP_066728045_1]

18. 5'-nucleotidase (XMP), EC 3.1.3.5
   H2O + Xanthosine 5'-phosphate => Phosphate + Xanthosine  (cytosol)
   Genes: WP_066729807.1

19. Purine-nucleoside phosphorylase (Xanthosine), EC 2.4.2.1
   Phosphate + Xanthosine <=> Alpha-D-Ribose 1-phosphate + Xanthine  (cytosol)
   Genes: WP_066728201.1

20. Purine-nucleoside phosphorylase (Adenosine), EC 2.4.2.1
   Adenosine + Phosphate <=> Adenine + Alpha-D-Ribose 1-phosphate  (cytosol)
   Genes: WP_066728201.1

21. Adenine phosphoribosyltransferase, EC 2.4.2.8
   Adenine + 5-Phospho-alpha-D-ribose 1-diphosphate => AMP + Diphosphate  (cytosol)
   Genes: ABZU13_RS06195 [WP_066728794_1]

22. Purine-nucleoside phosphorylase (Deoxyadenosine), EC 2.4.2.1
   Deoxyadenosine + Phosphate <=> 2-Deoxy-D-ribose 1-phosphate + Adenine  (cytosol)
   Genes: WP_066728201.1

23. Deoxyuridine phosphorylase, EC 2.4.2.4
   Deoxyuridine + Phosphate <=> 2-Deoxy-D-ribose 1-phosphate + Uracil  (cytosol)
   Genes: WP_066728197.1 or WP_066728201.1

24. Purine-nucleoside phosphorylase (Deoxyguanosine), EC 2.4.2.4
   Deoxyguanosine + Phosphate <=> 2-Deoxy-D-ribose 1-phosphate + Guanine  (cytosol)
   Genes: WP_066728201.1

25. Purine-nucleoside phosphorylase (Deoxyinosine), EC 2.4.2.4
   Deoxyinosine + Phosphate <=> 2-Deoxy-D-ribose 1-phosphate + Hypoxanthine  (cytosol)
   Genes: WP_066728201.1

26. Thymidine phosphorylase, EC 2.4.2.4
   Phosphate + Thymidine <=> 2-Deoxy-D-ribose 1-phosphate + Thymine  (cytosol)
   Genes: WP_066728197.1

27. Hypoxanthine phosphoribosyltransferase (Hypoxanthine), EC 2.4.2.8
   Hypoxanthine + 5-Phospho-alpha-D-ribose 1-diphosphate => IMP + Diphosphate  (cytosol)
   Genes: hpt [WP_066729182_1] or hpt [WP_066729911_1]

28. Purine-nucleoside phosphorylase (Inosine), EC 2.4.2.15
   Inosine + Phosphate <=> Hypoxanthine + Alpha-D-Ribose 1-phosphate  (cytosol)
   Genes: WP_066728201.1

29. Purine-nucleoside phosphorylase (Guanosine), EC 2.4.2.15
   Guanosine + Phosphate <=> Guanine + Alpha-D-Ribose 1-phosphate  (cytosol)
   Genes: WP_066728201.1

30. Guanine phosphoribosyltransferase, EC 2.4.2.8
   Guanine + 5-Phospho-alpha-D-ribose 1-diphosphate => GMP + Diphosphate  (cytosol)
   Genes: ABZU13_RS06195 [WP_066728794_1] or hpt [WP_066729182_1] or hpt [WP_066729911_1]

31. Guanylate kinase (GMP:ATP), EC 2.7.4.8
   ATP + GMP <=> ADP + GDP  (cytosol)
   Genes: gmk [WP_066728079_1]

32. 5'-nucleotidase (GMP), EC 3.1.3.5
   GMP + H2O => Guanosine + Phosphate  (cytosol)
   Genes: WP_066729807.1

33. Guanosine kinase, EC 2.7.1.73
   ATP + Guanosine => ADP + GMP + H+  (cytosol)

34. Pyrimidine-nucleoside phosphorylase (uracil), EC 2.4.2.3
   Phosphate + Uridine <=> Alpha-D-Ribose 1-phosphate + Uracil  (cytosol)
   Genes: WP_066728197.1 or ABZU13_RS02240 [WP_066728415_1]

35. Uracil phosphoribosyltransferase, EC 2.4.2.9
   5-Phospho-alpha-D-ribose 1-diphosphate + Uracil => Diphosphate + UMP  (cytosol)
   Genes: upp [WP_066728853_1]

36. 5'-nucleotidase (UMP), EC 3.1.3.5
   H2O + UMP => Phosphate + Uridine  (cytosol)
   Genes: WP_066729807.1

37. Uridine kinase  ATPUridine, EC 2.7.1.48
   ATP + Uridine => ADP + H+ + UMP  (cytosol)
   Genes: udk [WP_066728634_1]

38. UMP kinase, EC 2.7.4.4
   ATP + UMP <=> ADP + UDP  (cytosol)
   Genes: pyrH [WP_066728694_1] or cmk [WP_066729215_1]

39. Uridine kinase (GTP:Uridine), EC 2.7.1.48
   GTP + Uridine => GDP + H+ + UMP  (cytosol)
   Genes: udk [WP_066728634_1]

40. Nucleoside-diphosphate kinase (ATP:GDP), EC 2.7.4.6
   ATP + GDP <=> ADP + GTP  (cytosol)

41. Nucleoside-diphosphate kinase (ATP:UDP), EC 2.7.4.6
   ATP + UDP <=> ADP + UTP  (cytosol)

42. Ribonucleoside triphosphate reductase  UTP, EC 1.17.4.2
   Reduced thioredoxin + UTP => DUTP + H2O + Oxidized thioredoxin  (cytosol)
   Genes: nrdD [WP_066729299_1]

43. DUTP diphosphatase, EC 3.6.1.23
   DUTP + H2O => DUMP + H+ + Diphosphate  (cytosol)
   Genes: dut [WP_066728684_1]

44. 5'-nucleotidase (dUMP), EC 3.1.3.89
   DUMP + H2O => Deoxyuridine + Phosphate  (cytosol)
   Genes: WP_066729807.1

45. Deoxyuridine kinase (ATP:Deoxyuridine), EC 2.7.1.21
   ATP + Deoxyuridine => ADP + DUMP + H+  (cytosol)
   Genes: WP_083497820.1

46. Thymidylate synthase, EC 2.1.1.45
   DUMP + 5,10-Methylenetetrahydrofolate => 7,8-Dihydrofolate + DTMP  (cytosol)
   Genes: thyA [WP_066729885_1]

47. DTMP kinase, EC 2.7.4.9
   ATP + DTMP <=> ADP + DTDP  (cytosol)
   Genes: ABZU13_RS00810 [WP_066728218_1]

48. Nucleoside-diphosphate kinase (ATP:dTDP), EC 2.7.4.6
   ATP + DTDP <=> ADP + DTTP  (cytosol)

49. 5'-nucleotidase (dTMP), EC 3.1.3.89
   DTMP + H2O => Phosphate + Thymidine  (cytosol)
   Genes: WP_066729807.1

50. Thymidine kinase (ATP:thymidine), EC 2.7.1.21
   ATP + Thymidine => ADP + DTMP + H+  (cytosol)
   Genes: WP_083497820.1

51. Uridylate kinase (dUMP), EC 2.7.4.9
   ATP + DUMP <=> ADP + DUDP  (cytosol)
   Genes: pyrH [WP_066728694_1] or cmk [WP_066729215_1]

52. Nucleoside-diphosphate kinase (ATP:dUDP), EC 2.7.4.6
   ATP + DUDP <=> ADP + DUTP  (cytosol)

53. 5'-nucleotidase (UMP), EC 3.1.3.5
   H2O + UMP => Phosphate + Uridine  (periplasm)
   Genes: aphA [WP_066729953_1] or WP_083497840.1

54. 5'-nucleotidase (dCMP), EC 3.1.3.89
   DCMP + H2O => Deoxycytidine + Phosphate  (cytosol)
   Genes: WP_066729807.1

55. Deoxycytidine deaminase, EC 3.5.4.5
   Deoxycytidine + H+ + H2O => Deoxyuridine + Ammonium  (cytosol)
   Genes: cdd [WP_066728204_1]

56. 5'-nucleotidase (CMP), EC 3.1.3.91
   CMP + H2O => Cytidine + Phosphate  (cytosol)
   Genes: WP_066729807.1

57. Cytidine deaminase, EC 3.5.4.5
   Cytidine + H+ + H2O => Ammonium + Uridine  (cytosol)
   Genes: cdd [WP_066728204_1]

58. ATP:cytidine 5'-phosphotransferase, EC 2.7.1.48
   ATP + Cytidine => ADP + CMP + H+  (cytosol)
   Genes: udk [WP_066728634_1]

59. Cytidine kinase (GTP), EC 2.7.1.48
   Cytidine + GTP => CMP + GDP + H+  (cytosol)
   Genes: udk [WP_066728634_1]

60. 5'-nucleotidase (dAMP), EC 3.1.3.89
   DAMP + H2O => Deoxyadenosine + Phosphate  (cytosol)
   Genes: WP_066729807.1

61. 5'-nucleotidase (AMP), EC 3.1.3.5
   AMP + H2O => Adenosine + Phosphate  (cytosol)
   Genes: WP_066729807.1

62. Adenosine kinase, EC 2.7.1.74
   Adenosine + ATP => ADP + AMP + H+  (cytosol)
   Genes: ABZU13_RS00650 [WP_066728163_1] or ABZU13_RS02900 [WP_066729916_1]

63. 5'-nucleotidase (dGMP), EC 3.1.3.89
   DGMP + H2O => Deoxyguanosine + Phosphate  (cytosol)
   Genes: WP_066729807.1

64. Nucleoside-triphosphatase (GTP), EC 3.6.5.6
   GTP + H2O => GDP + H+ + Phosphate  (cytosol)
   Genes: WP_083497849.1

65. Ribonucleoside-diphosphate reductase (ADP), EC 1.17.4.1
   ADP + Reduced thioredoxin => DADP + H2O + Oxidized thioredoxin  (cytosol)
   Genes: trxA [WP_066729200_1]

66. Ribonucleoside-diphosphate reductase (GDP), EC 1.17.4.1
   GDP + Reduced thioredoxin => DGDP + H2O + Oxidized thioredoxin  (cytosol)
   Genes: trxA [WP_066729200_1] or (WP_066729925.1 and WP_066729927.1)

67. Ribonucleoside-diphosphate reductase (UDP), EC 1.17.4.1
   Reduced thioredoxin + UDP => DUDP + H2O + Oxidized thioredoxin  (cytosol)
   Genes: trxA [WP_066729200_1]

68. Ribonucleoside triphosphate reductase  ATP, EC 1.17.4.2
   ATP + Reduced thioredoxin => DATP + H2O + Oxidized thioredoxin  (cytosol)
   Genes: nrdD [WP_066729299_1]

69. DATP amine hydrolysis (spontaneous)
   DATP + H+ + H2O => DITP + Ammonium  (cytosol)
   Genes: none (spontaneous)

70. Nucleoside triphosphate pyrophosphorylase (ditp), EC 3.6.1.66
   DITP + H2O => DIMP + H+ + Diphosphate  (cytosol)
   Genes: rdgB [WP_066728045_1]

71. 5'-nucleotidase (dIMP)
   DIMP + H2O => Deoxyinosine + Phosphate  (cytosol)

72. Ribonucleoside triphosphate reductase  GTP, EC 1.17.4.2
   GTP + Reduced thioredoxin => DGTP + H2O + Oxidized thioredoxin  (cytosol)
   Genes: nrdD [WP_066729299_1]